Phosphatidylethanolamine Biosynthesis PE(20:1(11Z)/15:0) (PW168576)

Organism: Rattus norvegicus
Category: Metabolic
Propagated by homology from PW016306

Reactions among these elements:
1. Ethanolamine + Adenosine triphosphate => O-Phosphoethanolamine + Adenosine diphosphate + Hydrogen Ion; catalyst: Choline/ethanolamine kinase (Chka)
2. CDP-ethanolamine + DG(20:1(11Z)/15:0/0:0) => Cytidine monophosphate + PE(20:1(11Z)/15:0); catalyst: Choline/ethanolaminephosphotransferase
3. PC(20:1(11Z)/15:0) + L-Serine => Choline + PS(20:1(11Z)/15:0); catalyst: Phosphatidylserine synthase
4. PS(20:1(11Z)/15:0) => PE(20:1(11Z)/15:0) + Carbon dioxide; catalyst: Phosphatidylserine decarboxylase

Proteins:
Choline/ethanolamine kinase; Choline-phosphate cytidylyltransferase B; PhosphatidylSerine SYnthase; Choline/EthanolaminePhosphoTransferase

Genes in the diagram:
Etnk2, Pcyt1b, Ptdss1, Pisd, Selenoi

Metabolites:
Adenosine diphosphate; Adenosine triphosphate; Carbon dioxide; CDP-ethanolamine; Choline; Cytidine monophosphate; Cytidine triphosphate; DG(20:1(11Z)/15:0/0:0); Ethanolamine; Hydrogen Ion; L-Serine; O-Phosphoethanolamine; PC(20:1(11Z)/15:0); PE(20:1(11Z)/15:0); Phosphatidylcholine; PS(20:1(11Z)/15:0); Pyrophosphate

Summary:
Phosphatidylethanolamines (PE) are a class of phospholipids that incorporate a phosphoric acid headgroup into a diacylglycerol backbone. They are the second most abundant phospholipid in eukaryotic cell membranes, and contrary to phosphatidylcholine, it is concentrated with phosphatidylserine in the cell membrane's inner leaflet. In Homo sapiens, there exist two phosphatidylethanolamine biosynthesis pathways. In the visualization, all enzymes that are dark green in colour are membrane-localized. The first pathway synthesizes phosphatidylethanolamine from ethanolamine via the Kennedy pathway. First, the cytosol-localized enzyme choline/ethanolamine kinase catalyzes the conversion of choline into phosphocholine. Second, choline-phosphate cytidylyltransferase, localized to the endoplasmic reticulum membrane, catalyzes the conversion of phosphocholine to CDP-choline. Last, choline/ethanolaminephosphotransferase catalyzes phosphatidylcholine biosynthesis from CDP-choline. It requires either magnesium or manganese ions as cofactors. Phosphatidylethanolamine is also synthesized from phosphatidylserine at the mitochondrial inner membrane by phosphatidylserine decarboxylase. Phosphatidylserine, itself, is synthesized using a base-exchange reaction with phosphatidylcholine. This reaction is catalyzed by phosphatidylserine synthase which is located in the endoplasmic reticulum membrane.